Gut microbiome atlas model msp_1045: Exchange and demand reactions
Organism: Prevotella sp. CAG:1320 (metagenomic species pangenome msp_1045)
133 reactions.

Boundary reactions, boundary, both ways: Cl-; Cu2+; Mg; Ca2+; H2O; Fe2+; fe3; L-Alanine; L-Arginine; L-Asparagine; L-Aspartate; L-Cysteine; L-Glutamate; L-Glutamine; L-Histidine; L-Isoleucine; L-Leucine; L-Lysine; L-Methionine; L-Phenylalanine; L-Threonine; L-Tryptophan; L-Tyrosine; L-Valine; Glycine; L-Proline; Mn2+; Co2+; Folate; H+; Zn2+; L-Serine.

Boundary reactions, boundary, closed by default: Sulfate; NH3; Nitrite; O2; H2S; Amylotriose; BIOT; Cytidine; Cytosine; D-Alanine; Deoxyguanosine; Deoxyinosine; Deoxyuridine; D-Serine; Glycerol; GSH; Guanine; Homocysteine; L-Inositol; Ornithine; PPi; XAN; 5'-Deoxyadenosine; BET; Calomide; Cbl; Citrate; Cys-Gly; Dulcose; Glycolaldehyde; Maltohexaose; Methanol; N-Acetyl-D-glucosamine; PM; Putrescine; Sorbitol; Spermidine; Taurine; Thiamin; TRHL; Oxidized glutathione; Adenine; Nicotinamide; D-Glutamate; N-Acetyl-D-mannosamine; Siroheme; Menaquinone 7; 2-Demethylmenaquinone 8; Menaquinone 8; Ubiquinone-8; ABEE; Neu5Ac; Nicotinamide ribonucleotide; 1,2-Diacyl-sn-glycerol dioctadecanoyl; Oxalate; L-Fucose; Arabinan; Amylose; H2O2; Sulfite.

Boundary reactions, boundary, leaves the system: Biomass; D-Lactate; Ethanol; Formate; L-Lactate; Propionate; CO2; Acetate; Succinate; (S,S)-2,3-Butanediol; Acetaldehyde; Choline; Acetoacetate; Fumarate; indol; Isovaleric acid.

Boundary reactions, boundary, enters the system: Phosphate; D-Glucose; Adenosine; AMP; Deoxyadenosine; Deoxycytidine; D-Ribose; Heme; HYXN; Inosine; LACT; L-Arabinose; Maltose; Niacin; Pyridoxal; Riboflavin; Sucrose; Thyminose; Uracil; Uridine; PAN; D-Fructose; D-Mannose; beta D-Galactose; Starch.